Lactobacillus fermentum NB-22 (Tjmoutinho/Lactobacillus): Atrazine degradation
Organism: Limosilactobacillus fermentum
4 reactions and 3 genes.
The model file names no subsystems; reactions are grouped by the subsystem or pathway that their identifiers have in BiGG, VMH, KEGG or MetaCyc, so a group may be only a fragment of its pathway.

- H2O + H+ + Cyromazine ⇌ NH3 + N-Cyclopropylammeline in the cytosol. rxn04779 (EC 3.5.4.-), encoded by 1408443_._3_._peg_._1454.
- H2O + H+ + N-Cyclopropylammeline ⇌ NH3 + N-Cyclopropylammelide in the cytosol. rxn04780 (EC 3.5.4.-), encoded by 1408443_._3_._peg_._1454.
- H2O + H+ + N-Cyclopropylammelide ⇌ Cyanuric acid + Cyclopropylamine in the cytosol. rxn04781 (EC 3.5.4.-), encoded by 1408443_._3_._peg_._1454.
- H2O + Biuret ⇌ NH3 + Allophanate in the cytosol. biuret amidohydrolase (EC 3.5.1.84), encoded by 1408443_._3_._peg_._1464 or 1408443_._3_._peg_._1663.

Genes: 1408443_._3_._peg_._1454, 1408443_._3_._peg_._1464, 1408443_._3_._peg_._1663